Gut microbiome atlas model msp_0161: Terpenoid backbone biosynthesis
Organism: [Eubacterium] sp. CAG:248 (metagenomic species pangenome msp_0161)
17 reactions.
The model file names no subsystems; reactions are grouped by the subsystem or pathway that their identifiers have in BiGG, VMH, KEGG or MetaCyc, so a group may be only a fragment of its pathway.

1. (R)-Mevalonate:NAD+ oxidoreductase (CoA-acetylating), EC 1.1.1.88
   2 NAD + CoA + Mevalonic acid <-> 2 NADH + 2 H+ + HMG-CoA  (cytosol)

2. ATP:(R)-5-phosphomevalonate phosphotransferase, EC 2.7.4.2
   ATP + 5-phosphomevalonate <-> ADP + 5-diphosphomevalonate  (cytosol)

3. ATP:(R)-5-diphosphomevalonate carboxy-lyase (dehydrating), EC 4.1.1.33
   ATP + 5-diphosphomevalonate -> ADP + Phosphate + CO2 + Isopentenyldiphosphate  (cytosol)

4. Isopentenyl-diphosphate delta3-delta2-isomerase, EC 5.3.3.2
   Isopentenyldiphosphate <-> DMAPP  (cytosol)

5. Dimethylallyl-diphosphate:isopentenyl-diphosphate, EC 2.5.1.1, 2.5.1.10, 2.5.1.29
   Isopentenyldiphosphate + DMAPP -> PPi + Geranyldiphosphate  (cytosol)

6. Geranyl-diphosphate:isopentenyl-diphosphate geranyltrans-transferase, EC 2.5.1.1, 2.5.1.10, 2.5.1.29
   Isopentenyldiphosphate + Geranyldiphosphate -> PPi + Farnesyldiphosphate  (cytosol)

7. trans,trans-Farnesyl-diphosphate:isopentenyl-diphosphate, EC 2.5.1.29
   Isopentenyldiphosphate + Farnesyldiphosphate -> PPi + Geranylgeranyl diphosphate  (cytosol)

8. Hexaprenyl-pyrophosphate-synthase, EC 2.5.1.83
   3 Isopentenyldiphosphate + Farnesyldiphosphate -> 3 PPi + all-trans-Hexaprenyl diphosphate  (cytosol)

9. di-trans,poly-cis-Decaprenyl-diphosphate:isopentenyl-diphosphate, EC 2.5.1.31
   7 Isopentenyldiphosphate + trans,trans,cis-Geranylgeranyl diphosphate -> 7 PPi + Bactoprenyl diphosphate  (cytosol)

10. 2-trans,6-trans-farnesol:NADP+ 1-oxidoreductase, EC 1.1.1.216
   NADPH + H+ + 2-trans,6-trans-Farnesal -> NADP + 2-trans,6-trans-Farnesol  (cytosol)

11. CTP: 2-C-Methyl-D-erythritol 4-phosphate cytidylyltransferase, EC 2.7.7.60
   CTP + 2-C-methyl-D-erythritol4-phosphate <-> PPi + 4--cytidine5-diphospho-2-C-methyl-D-erythritol  (cytosol)

12. ATP: 4-(Cytidine 5'-diphospho)-2-C-methyl-D-erythritol, EC 2.7.1.148
   ATP + 4--cytidine5-diphospho-2-C-methyl-D-erythritol <-> ADP + 2-phospho-4--cytidine5-diphospho-2-C-methyl-D-erythritol  (cytosol)

13. 2-Phospho-4-(cytidine 5'-diphospho)-2-C-methyl-D-erythritol, EC 4.6.1.12
   CMP + 2-C-methyl-D-erythritol2-4-cyclodiphosphate -> 2-phospho-4--cytidine5-diphospho-2-C-methyl-D-erythritol  (cytosol)

14. 1-Deoxy-D-xylulose-5-phosphate isomeroreductase, EC 1.1.1.267
   NADP + 2-C-methyl-D-erythritol4-phosphate <-> NADPH + H+ + 1-deoxy-D-xylulose5-phosphate  (cytosol)

15. (E)-4-hydroxy-3-methylbut-2-en-1-yl-diphosphate:oxidized ferredoxinoxidoreductase (hydrating), EC 1.17.7.1
   2-C-methyl-D-erythritol2-4-cyclodiphosphate + 2 Reducedferredoxin <-> H2O + 1-Hydroxy-2-methyl-2-butenyl 4-diphosphate + 2 Oxidizedferredoxin  (cytosol)

16. isopentenyl-diphosphate:NAD(P)+ oxidoreductase, EC 1.17.1.2
   NADPH + H+ + 1-Hydroxy-2-methyl-2-butenyl 4-diphosphate -> H2O + NADP + Isopentenyldiphosphate  (cytosol)

17. 1-hydroxy-2-methyl-2-(E)-butenyl 4-diphosphate reductase (dmpp), EC 1.17.1.2
   NADH + H+ + 1-Hydroxy-2-methyl-2-butenyl 4-diphosphate -> H2O + NAD + DMAPP  (cytosol)